A KEGG organism pathway
Organism: Streptomyces gilvosporeus (Prokaryotes > Bacteria > Actinomycetota > Streptomyces) (part 9 of 9)
Genes are placed on KEGG's reference pathway by orthology. The organism may not use every step.

Further reactions:
* Imidazole-4-acetaldehyde <=> Imidazole-4-acetate. Imidazole-4-acetaldehyde + NAD+ + H2O <=> Imidazole-4-acetate + NADH + H+ (R04065, EC 1.2.1.3). Catalysed by aldehyde dehydrogenase (NAD+): B1H19_10560, B1H19_13455, B1H19_23315, B1H19_25715, B1H19_33140.
* N-Methylhistamine <=> Methylimidazole acetaldehyde. N-Methylhistamine + H2O + Oxygen <=> Methylimidazole acetaldehyde + Ammonia + Hydrogen peroxide (R04674, EC 1.4.3.4). Catalysed by monoamine oxidase: B1H19_30215, B1H19_30225, B1H19_33630.
* Mannitol <=> D-Mannitol 1-phosphate. D-Mannitol 1-phosphate + H2O <=> Mannitol + Orthophosphate (R02167, EC 3.1.3.22). Catalysed by mannitol-1-/sugar-/sorbitol-6-phosphatase: B1H19_13805.
* Nicotinamide-beta-riboside <=> Nicotinamide. Nicotinamide-beta-riboside + Orthophosphate <=> Nicotinamide + alpha-D-Ribose 1-phosphate (R02294, EC 2.4.2.1). Catalysed by purine-nucleoside phosphorylase: B1H19_25745.
* Nicotinamide-beta-riboside <=> Nicotinamide D-ribonucleotide. Nicotinamide D-ribonucleotide + H2O <=> Nicotinamide-beta-riboside + Orthophosphate (R02323, EC 3.1.3.5). Catalysed by 5'-nucleotidase: B1H19_09805, B1H19_24150; 5'-nucleotidase: B1H19_15895.
* Nicotinamide D-ribonucleotide <=> NAD+. NAD+ + H2O <=> AMP + Nicotinamide D-ribonucleotide (R00103, EC 3.6.1.22). Catalysed by NAD+ diphosphatase: B1H19_26790.
* Nicotinamide D-ribonucleotide <=> NAD+. ATP + Nicotinamide D-ribonucleotide <=> Diphosphate + NAD+ (R00137, EC 2.7.7.18). Catalysed by nicotinate-nucleotide adenylyltransferase: B1H19_14890.
* Nicotinamide D-ribonucleotide <=> Nicotinate D-ribonucleotide. Nicotinamide D-ribonucleotide + H2O <=> Nicotinate D-ribonucleotide + Ammonia (R02322, EC 3.5.1.42). Catalysed by nicotinamide-nucleotide amidase: B1H19_29380.
* Deoxycytidine <=> Deoxyuridine. Deoxycytidine + H2O <=> Deoxyuridine + Ammonia (R02485, EC 3.5.4.5). Catalysed by cytidine deaminase: B1H19_25620.
* Deoxyuridine <=> dUMP. ATP + Deoxyuridine <=> ADP + dUMP (R02099, EC 2.7.1.21). Catalysed by thymidine kinase: B1H19_29835.
* Deoxyuridine <=> dUMP. dUMP + H2O <=> Deoxyuridine + Orthophosphate (R02102, EC 3.1.3.5). Catalysed by 5'-nucleotidase: B1H19_09805, B1H19_24150; 5'-nucleotidase: B1H19_15895.
* Deoxyuridine <=> Uracil. Deoxyuridine + Orthophosphate <=> Uracil + 2-Deoxy-D-ribose 1-phosphate (R02484, EC 2.4.2.4, 2.4.2.1). Catalysed by thymidine phosphorylase: B1H19_25625; purine-nucleoside phosphorylase: B1H19_25745.
* (R)-S-Lactoylglutathione <=> Methylglyoxal. (R)-S-Lactoylglutathione <=> Glutathione + Methylglyoxal (R02530, EC 4.4.1.5). Catalysed by lactoylglutathione lyase: B1H19_24505.
* beta-D-Fructose 6-phosphate <=> alpha-D-Glucose 6-phosphate. alpha-D-Glucose 6-phosphate <=> beta-D-Fructose 6-phosphate (R02740, EC 5.3.1.9). Catalysed by glucose-6-phosphate isomerase: B1H19_11635.
* 2-Deoxy-D-ribose 5-phosphate <=> D-Glyceraldehyde 3-phosphate. 2-Deoxy-D-ribose 5-phosphate <=> D-Glyceraldehyde 3-phosphate + Acetaldehyde (R01066, EC 4.1.2.4). Catalysed by deoxyribose-phosphate aldolase: B1H19_25720.
* 2-Deoxy-D-ribose 5-phosphate <=> Deoxyribose. 2-Deoxy-D-ribose 5-phosphate + ADP <=> Deoxyribose + ATP (R02750, EC 2.7.1.15). Catalysed by ribokinase: B1H19_14145.
* 3-Oxoacyl-[acyl-carrier protein] <=> (3R)-3-Hydroxyacyl-[acyl-carrier protein]. (3R)-3-Hydroxyacyl-[acyl-carrier protein] + NADP+ <=> 3-Oxoacyl-[acyl-carrier protein] + NADPH + H+ (R02767, EC 1.1.1.100). Catalysed by 3-oxoacyl-[acyl-carrier protein] reductase: B1H19_02530, B1H19_06310, B1H19_07485, B1H19_08435, B1H19_10260, B1H19_11275, B1H19_27050, B1H19_30905, B1H19_32160, B1H19_36920, B1H19_37115.
* UDP-N-acetylmuramoyl-L-alanine <=> UDP-N-acetylmuramoyl-L-alanyl-D-glutamate. ATP + UDP-N-acetylmuramoyl-L-alanine + D-Glutamate <=> ADP + Orthophosphate + UDP-N-acetylmuramoyl-L-alanyl-D-glutamate (R02783, EC 6.3.2.9). Catalysed by UDP-N-acetylmuramoylalanine--D-glutamate ligase: B1H19_12345.
* UDP-N-acetylmuramoyl-L-alanyl-gamma-D-glutamyl-L-lysine <=> UDPMurNAc(oyl-L-Ala-D-gamma-Glu-L-Lys-D-Ala-D-Ala). ATP + UDP-N-acetylmuramoyl-L-alanyl-gamma-D-glutamyl-L-lysine + D-Alanyl-D-alanine <=> ADP + Orthophosphate + UDPMurNAc(oyl-L-Ala-D-gamma-Glu-L-Lys-D-Ala-D-Ala) (R04573, EC 6.3.2.10). Catalysed by UDP-N-acetylmuramoyl-tripeptide--D-alanyl-D-alanine ligase: B1H19_12355.
* UDPMurNAc(oyl-L-Ala-D-gamma-Glu-L-Lys-D-Ala-D-Ala) <=> MurAc(oyl-L-Ala-D-gamma-Glu-L-Lys-D-Ala-D-Ala)-diphospho-undecaprenol. UDPMurNAc(oyl-L-Ala-D-gamma-Glu-L-Lys-D-Ala-D-Ala) + di-trans,poly-cis-Undecaprenyl phosphate <=> UMP + MurAc(oyl-L-Ala-D-gamma-Glu-L-Lys-D-Ala-D-Ala)-diphospho-undecaprenol (R05629, EC 2.7.8.13). Catalysed by phospho-N-acetylmuramoyl-pentapeptide-transferase: B1H19_12350.
* MurAc(oyl-L-Ala-D-gamma-Glu-L-Lys-D-Ala-D-Ala)-diphospho-undecaprenol <=> Undecaprenyl-diphospho-N-acetylmuramoyl-(N-acetylglucosamine)-L-alanyl-gamma-D-glutamyl-L-lysyl-D-alanyl-D-alanine. MurAc(oyl-L-Ala-D-gamma-Glu-L-Lys-D-Ala-D-Ala)-diphospho-undecaprenol + UDP-N-acetyl-alpha-D-glucosamine <=> Undecaprenyl-diphospho-N-acetylmuramoyl-(N-acetylglucosamine)-L-alanyl-gamma-D-glutamyl-L-lysyl-D-alanyl-D-alanine + UDP (R05662, EC 2.4.1.227). Catalysed by UDP-N-acetylglucosamine--N-acetylmuramyl-(pentapeptide) pyrophosphoryl-undecaprenol N-acetylglucosamine transferase: B1H19_12335, B1H19_27715.
* Undecaprenyl-diphospho-N-acetylmuramoyl-(N-acetylglucosamine)-L-alanyl-gamma-D-glutamyl-L-lysyl-D-alanyl-D-alanine <=> Undecaprenyl-diphospho-N-acetylmuramoyl-(N-acetylglucosamine)-L-alanyl-D-isoglutaminyl-L-lysyl-D-alanyl-D-alanine. ATP + Undecaprenyl-diphospho-N-acetylmuramoyl-(N-acetylglucosamine)-L-alanyl-gamma-D-glutamyl-L-lysyl-D-alanyl-D-alanine + Ammonia <=> ADP + Orthophosphate + Undecaprenyl-diphospho-N-acetylmuramoyl-(N-acetylglucosamine)-L-alanyl-D-isoglutaminyl-L-lysyl-D-alanyl-D-alanine (R05030, EC 6.3.5.13). Catalysed by lipid II isoglutaminyl synthase (glutamine-hydrolysing): B1H19_36840; lipid II isoglutaminyl synthase (glutamine-hydrolysing): B1H19_36845.
* XTP <=> Xanthosine 5'-phosphate. XTP + H2O <=> Xanthosine 5'-phosphate + Diphosphate (R02720, EC 3.6.1.66). Catalysed by XTP/dITP diphosphohydrolase: B1H19_16095.
* 5-Hydroxyindoleacetaldehyde <=> Serotonin. Serotonin + H2O + Oxygen <=> 5-Hydroxyindoleacetaldehyde + Ammonia + Hydrogen peroxide (R02908, EC 1.4.3.4). Catalysed by monoamine oxidase: B1H19_30215, B1H19_30225, B1H19_33630.
* Pantetheine <=> Pantetheine 4'-phosphate. ATP + Pantetheine <=> ADP + Pantetheine 4'-phosphate (R02971, EC 2.7.1.33). Catalysed by type I pantothenate kinase: B1H19_18375; type III pantothenate kinase: B1H19_23585.
* UDP-N-acetylmuramoyl-L-alanine <=> UDP-N-acetylmuramate. ATP + UDP-N-acetylmuramate + L-Alanine <=> ADP + Orthophosphate + UDP-N-acetylmuramoyl-L-alanine (R03193, EC 6.3.2.8). Catalysed by UDP-N-acetylmuramate--alanine ligase: B1H19_30635.
* O-Acetyl-L-homoserine <=> L-Cystathionine. O-Acetyl-L-homoserine + L-Cysteine <=> L-Cystathionine + Acetate (R03217, EC 2.5.1.48). Catalysed by cystathionine gamma-synthase: B1H19_19875, B1H19_25925.
* 4-Trimethylammoniobutanal <=> 4-Trimethylammoniobutanoate. 4-Trimethylammoniobutanal + NAD+ + H2O <=> 4-Trimethylammoniobutanoate + NADH + H+ (R03283, EC 1.2.1.3). Catalysed by aldehyde dehydrogenase (NAD+): B1H19_10560, B1H19_13455, B1H19_23315, B1H19_25715, B1H19_33140.
* 2-Carboxy-2,5-dihydro-5-oxofuran-2-acetate <=> 2-Oxo-2,3-dihydrofuran-5-acetate. 2-Carboxy-2,5-dihydro-5-oxofuran-2-acetate <=> 2-Oxo-2,3-dihydrofuran-5-acetate + CO2 (R03470, EC 4.1.1.44). Catalysed by 3-oxoadipate enol-lactonase / 4-carboxymuconolactone decarboxylase: B1H19_32085.
* Cyanate <=> Carbamate. Cyanate + H+ + HCO3- <=> CO2 + Carbamate (R03546, EC 4.2.1.104). Catalysed by cyanate lyase: B1H19_24490.
* Carbamate <=> Carbamoyl phosphate. ATP + Carbamate <=> ADP + Carbamoyl phosphate (R01395, EC 6.3.5.5). Catalysed by carbamoyl-phosphate synthase large subunit: carB; carbamoyl-phosphate synthase small subunit: B1H19_09385.
* D-Allose 6-phosphate <=> D-Allulose 6-phosphate (R09030, EC 5.3.1.6). Catalysed by ribose 5-phosphate isomerase B: B1H19_15095.
* L-Selenocysteine <=> L-Alanine + Hydrogen selenide. L-Selenocysteine + Reduced acceptor <=> Hydrogen selenide + L-Alanine + Acceptor (R03599, EC 4.4.1.16). Catalysed by cysteine desulfurase / selenocysteine lyase: B1H19_11550, B1H19_31700.
* 2-Dehydro-3-deoxy-L-fuconate <=> L-Fuconate. L-Fuconate <=> 2-Dehydro-3-deoxy-L-fuconate + H2O (R03688, EC 4.2.1.68). Catalysed by L-fuconate dehydratase: B1H19_01465.
* Aminoacetone <=> Methylglyoxal. Aminoacetone + H2O + Oxygen <=> Methylglyoxal + Ammonia + Hydrogen peroxide (R02529, EC 1.4.3.21, 1.4.3.4). Catalysed by monoamine oxidase: B1H19_30215, B1H19_30225, B1H19_33630; primary-amine oxidase: B1H19_10410.
* Phylloquinone <=> Phylloquinol. Phylloquinone + NADH + H+ <=> Phylloquinol + NAD+ (R03816, EC 1.6.5.2). Catalysed by NAD(P)H dehydrogenase (quinone): B1H19_10390, B1H19_22080; NAD(P)H dehydrogenase (quinone): B1H19_23335; NAD(P)H dehydrogenase (quinone): B1H19_23375.
* Glutaminyl-tRNA <=> L-Glutamyl-tRNA(Gln). Glutaminyl-tRNA + L-Glutamate + Orthophosphate + ADP <=> L-Glutamyl-tRNA(Gln) + L-Glutamine + ATP + H2O (R03905, EC 6.3.5.7). Catalysed by aspartyl-tRNA(Asn)/glutamyl-tRNA(Gln) amidotransferase subunit A: B1H19_04060, B1H19_15825, B1H19_28120; aspartyl-tRNA(Asn)/glutamyl-tRNA(Gln) amidotransferase subunit B: B1H19_28130; aspartyl-tRNA(Asn)/glutamyl-tRNA(Gln) amidotransferase subunit C: B1H19_28115.
* 3-Hydroxyisovaleryl-CoA <=> 3-Methylcrotonyl-CoA. 3-Hydroxyisovaleryl-CoA <=> 3-Methylcrotonyl-CoA + H2O (R04137, EC 4.2.1.17). Catalysed by enoyl-CoA hydratase: B1H19_27875; 3-hydroxyacyl-CoA dehydrogenase / enoyl-CoA hydratase / 3-hydroxybutyryl-CoA epimerase: B1H19_34205.
* Globoside <=> alpha-D-Galactosyl-(1->4)-beta-D-galactosyl-(1->4)-beta-D-glucosyl-(1<->1)-ceramide. alpha-D-Galactosyl-(1->4)-beta-D-galactosyl-(1->4)-beta-D-glucosyl-(1<->1)-ceramide + N-Acetyl-D-galactosamine <=> Globoside + H2O (R04184, EC 3.2.1.52). Catalysed by hexosaminidase: B1H19_15650, B1H19_16300, B1H19_25455.
* alpha-D-Galactosyl-(1->4)-beta-D-galactosyl-(1->4)-beta-D-glucosyl-(1<->1)-ceramide <=> Lactosylceramide. alpha-D-Galactosyl-(1->4)-beta-D-galactosyl-(1->4)-beta-D-glucosyl-(1<->1)-ceramide + H2O <=> D-Galactose + Lactosylceramide (R03618, EC 3.2.1.22). Catalysed by alpha-galactosidase: B1H19_08025, B1H19_08630.
* (2S,3S)-3-Hydroxy-2-methylbutanoyl-CoA <=> 2-Methylacetoacetyl-CoA. (2S,3S)-3-Hydroxy-2-methylbutanoyl-CoA + NAD+ <=> 2-Methylacetoacetyl-CoA + NADH + H+ (R04203, EC 1.1.1.35). Catalysed by 3-hydroxyacyl-CoA dehydrogenase / enoyl-CoA hydratase / 3-hydroxybutyryl-CoA epimerase: B1H19_34205.
* (2S,3S)-3-Hydroxy-2-methylbutanoyl-CoA <=> 2-Methylbut-2-enoyl-CoA. (2S,3S)-3-Hydroxy-2-methylbutanoyl-CoA <=> 2-Methylbut-2-enoyl-CoA + H2O (R04204, EC 4.2.1.17). Catalysed by enoyl-CoA hydratase: B1H19_27875; 3-hydroxyacyl-CoA dehydrogenase / enoyl-CoA hydratase / 3-hydroxybutyryl-CoA epimerase: B1H19_34205.
* 2-Methylbut-2-enoyl-CoA <=> (S)-2-Methylbutanoyl-CoA. (S)-2-Methylbutanoyl-CoA + Acceptor <=> 2-Methylbut-2-enoyl-CoA + Reduced acceptor (R03172, EC 1.3.8.5, 1.3.8.7). Catalysed by acyl-CoA dehydrogenase: B1H19_08195, B1H19_09065, B1H19_10460, B1H19_30395, B1H19_36055; short-chain 2-methylacyl-CoA dehydrogenase: B1H19_15645.
* O-1-Alk-1-enyl-2-acyl-sn-glycero-3-phosphoethanolamine <=> 1-Alkenyl-2-acylglycerol. O-1-Alk-1-enyl-2-acyl-sn-glycero-3-phosphoethanolamine + H2O <=> 1-Alkenyl-2-acylglycerol + Ethanolamine phosphate (R07381, EC 3.1.4.3). Catalysed by phospholipase C: B1H19_02900, B1H19_06540, B1H19_19505, B1H19_31625, B1H19_33495.
* N-Acetyl-D-galactosaminyl-(N-acetylneuraminyl)-D-galactosyl-D-glucosylceramide <=> GM3. N-Acetyl-D-galactosaminyl-(N-acetylneuraminyl)-D-galactosyl-D-glucosylceramide + H2O <=> GM3 + N-Acetyl-D-galactosamine (R04586, EC 3.2.1.52). Catalysed by hexosaminidase: B1H19_15650, B1H19_16300, B1H19_25455.
* GM3 <=> Lactosylceramide. Lactosylceramide + N-Acetylneuraminate <=> GM3 + H2O (R03491, EC 3.2.1.18). Catalysed by sialidase-1: B1H19_08245, B1H19_13200, B1H19_32765.
* 3-(3-Hydroxyphenyl)propanoic acid <=> 3-(2,3-Dihydroxyphenyl)propanoate. 3-(3-Hydroxyphenyl)propanoic acid + Oxygen + NADH + H+ <=> 3-(2,3-Dihydroxyphenyl)propanoate + H2O + NAD+ (R06786, EC 1.14.13.127). Catalysed by 3-(3-hydroxy-phenyl)propionate hydroxylase: B1H19_29485.
* Phenylpropanoate <=> cis-3-(Carboxy-ethyl)-3,5-cyclo-hexadiene-1,2-diol. Phenylpropanoate + Oxygen + NADH + H+ <=> cis-3-(Carboxy-ethyl)-3,5-cyclo-hexadiene-1,2-diol + NAD+ (R06782, EC 1.14.12.19). Catalysed by 3-phenylpropionate/trans-cinnamate dioxygenase ferredoxin reductase component: B1H19_00790, B1H19_05275, B1H19_08105, B1H19_12460, B1H19_14290; 3-phenylpropionate/trans-cinnamate dioxygenase ferredoxin component: B1H19_07815, B1H19_11560.
* 5-Hydroxyindoleacetaldehyde <=> 5-Hydroxyindoleacetate. 5-Hydroxyindoleacetaldehyde + NAD+ + H2O <=> 5-Hydroxyindoleacetate + H+ + NADH (R04903, EC 1.2.1.3). Catalysed by aldehyde dehydrogenase (NAD+): B1H19_10560, B1H19_13455, B1H19_23315, B1H19_25715, B1H19_33140.
* 5-Hydroxykynurenamine <=> 4,6-Dihydroxyquinoline. 5-Hydroxykynurenamine + H2O + Oxygen <=> 4,6-Dihydroxyquinoline + Ammonia + Hydrogen peroxide + H2O (R04908, EC 1.4.3.4). Catalysed by monoamine oxidase: B1H19_30215, B1H19_30225, B1H19_33630.
* 5-Hydroxykynurenamine <=> 5-Hydroxykynurenine. 5-Hydroxykynurenamine + CO2 <=> 5-Hydroxykynurenine (R04909, EC 4.1.1.28). Catalysed by aromatic-L-amino-acid/L-tryptophan decarboxylase: B1H19_02740.
* Se-Methyl-L-selenocysteine <=> Methaneselenol. Se-Methyl-L-selenocysteine + H2O <=> Pyruvate + Ammonia + Methaneselenol (R09366, EC 4.4.1.1). Catalysed by cystathionine gamma-lyase: B1H19_21655.
* L-Selenocysteine <=> L-Selenocystathionine. O-Phosphorylhomoserine + L-Selenocysteine <=> L-Selenocystathionine + Orthophosphate (R04944, EC 2.5.1.48). Catalysed by cystathionine gamma-synthase: B1H19_19875, B1H19_25925.
* Selenohomocysteine <=> L-Selenomethionine. Selenohomocysteine + 5-Methyltetrahydropteroyltri-L-glutamate <=> L-Selenomethionine + Tetrahydropteroyltri-L-glutamate (R09365, EC 2.1.1.13, 2.1.1.14). Catalysed by 5-methyltetrahydrofolate--homocysteine methyltransferase: B1H19_10230; 5-methyltetrahydropteroyltriglutamate--homocysteine methyltransferase: B1H19_07530.
* L-Selenomethionine <=> Methaneselenol. L-Selenomethionine + H2O <=> Methaneselenol + Ammonia + 2-Oxobutanoate (R04770, EC 4.4.1.1, 4.4.1.11). Catalysed by cystathionine gamma-lyase: B1H19_21655; methionine-gamma-lyase: B1H19_01130.
* L-Selenomethionine <=> Selenomethionyl-tRNA(Met). ATP + L-Selenomethionine + tRNA(Met) <=> AMP + Diphosphate + Selenomethionyl-tRNA(Met) (R04773, EC 6.1.1.10). Catalysed by methionyl-tRNA synthetase: B1H19_09105, B1H19_20825.
* L-Selenocysteine <=> L-Selenocystathionine. O-Succinyl-L-homoserine + L-Selenocysteine <=> L-Selenocystathionine + Succinate (R04946, EC 2.5.1.48). Catalysed by cystathionine gamma-synthase: B1H19_19875, B1H19_25925.
* GA2 <=> Lactosylceramide. GA2 + H2O <=> Lactosylceramide + N-Acetyl-D-galactosamine (R03492, EC 3.2.1.52). Catalysed by hexosaminidase: B1H19_15650, B1H19_16300, B1H19_25455.
* trans-3-Chloroacrylic acid <=> trans-3-Chloroallyl aldehyde. trans-3-Chloroallyl aldehyde + H2O <=> trans-3-Chloroacrylic acid + 2 H+ (R05237, EC 1.2.1.3). Catalysed by aldehyde dehydrogenase (NAD+): B1H19_10560, B1H19_13455, B1H19_23315, B1H19_25715, B1H19_33140.
* trans-3-Chloroallyl aldehyde <=> trans-3-Chloro-2-propene-1-ol. trans-3-Chloro-2-propene-1-ol + NAD+ <=> trans-3-Chloroallyl aldehyde + NADH + H+ (R05233, EC 1.1.1.1). Catalysed by S-(hydroxymethyl)glutathione dehydrogenase / alcohol dehydrogenase: B1H19_10555, B1H19_13360; alcohol dehydrogenase, propanol-preferring: B1H19_06905.
* trans-3-Chloro-2-propene-1-ol <=> trans-1,3-Dichloropropene. trans-1,3-Dichloropropene + H2O <=> trans-3-Chloro-2-propene-1-ol + Hydrochloric acid (R05367, EC 3.8.1.5). Catalysed by haloalkane dehalogenase: B1H19_01265.
* cis-3-Chloroacrylic acid <=> cis-3-Chloroallyl aldehyde. cis-3-Chloroallyl aldehyde + H2O <=> cis-3-Chloroacrylic acid + 2 H+ (R05238, EC 1.2.1.3). Catalysed by aldehyde dehydrogenase (NAD+): B1H19_10560, B1H19_13455, B1H19_23315, B1H19_25715, B1H19_33140.
* cis-3-Chloroallyl aldehyde <=> cis-3-Chloro-2-propene-1-ol. cis-3-Chloro-2-propene-1-ol + NAD+ <=> cis-3-Chloroallyl aldehyde + NADH + H+ (R05234, EC 1.1.1.1). Catalysed by S-(hydroxymethyl)glutathione dehydrogenase / alcohol dehydrogenase: B1H19_10555, B1H19_13360; alcohol dehydrogenase, propanol-preferring: B1H19_06905.
* cis-3-Chloro-2-propene-1-ol <=> cis-1,3-Dichloropropene. cis-1,3-Dichloropropene + H2O <=> cis-3-Chloro-2-propene-1-ol + Hydrochloric acid (R05368, EC 3.8.1.5). Catalysed by haloalkane dehalogenase: B1H19_01265.
* Chloroacetic acid <=> Chloroacetaldehyde. Chloroacetaldehyde + NAD+ + H2O <=> Chloroacetic acid + NADH + H+ (R05286, EC 1.2.1.3). Catalysed by aldehyde dehydrogenase (NAD+): B1H19_10560, B1H19_13455, B1H19_23315, B1H19_25715, B1H19_33140.
* 2-Chloroethanol <=> 1,2-Dichloroethane. 1,2-Dichloroethane + H2O <=> 2-Chloroethanol + Hydrochloric acid (R05284, EC 3.8.1.5). Catalysed by haloalkane dehalogenase: B1H19_01265.
* Chloroacetic acid <=> Glycolate. Chloroacetic acid + H2O <=> Glycolate + Hydrochloric acid (R05287, EC 3.8.1.2). Catalysed by 2-haloacid dehalogenase: B1H19_04210.
* Adipate semialdehyde <=> Adipate. Adipate semialdehyde + NADP+ + H2O <=> Adipate + NADPH + H+ (R05099, EC 1.2.1.4). Catalysed by NADP-dependent aldehyde dehydrogenase: B1H19_11460.
* cis-2-Chloro-4-carboxymethylenebut-2-en-1,4-olide <=> 2-Chloromaleylacetate. cis-2-Chloro-4-carboxymethylenebut-2-en-1,4-olide + H2O <=> 2-Chloromaleylacetate (R05511, EC 3.1.1.45). Catalysed by carboxymethylenebutenolidase: B1H19_13895, B1H19_36530.
* Cobalt-precorrin 3 <=> Cobalt-precorrin 4. Cobalt-precorrin 3 + S-Adenosyl-L-methionine <=> Cobalt-precorrin 4 + S-Adenosyl-L-homocysteine (R05809, EC 2.1.1.131). Catalysed by precorrin-2 C20-methyltransferase / precorrin-3B C17-methyltransferase: B1H19_20655.
* L-Allothreonine <=> Glycine. L-Allothreonine <=> Glycine + Acetaldehyde (R06171, EC 4.1.2.48). Catalysed by threonine aldolase: B1H19_08700.
* (R)-Lipoate <=> Lipoyl-AMP. ATP + (R)-Lipoate <=> Diphosphate + Lipoyl-AMP (R07770, EC 6.3.1.20). Catalysed by lipoate---protein ligase: B1H19_32320.
* 3-Fluoro-cis,cis-muconate <=> 4-Fluoromuconolactone (R08116, EC 5.5.1.1). Catalysed by muconate cycloisomerase: B1H19_35600.
* 4-Fluoromuconolactone <=> 2-Maleylacetate. 4-Fluoromuconolactone + H2O <=> 2-Maleylacetate + Hydrofluoric acid (R08121, EC 3.1.1.45). Catalysed by carboxymethylenebutenolidase: B1H19_13895, B1H19_36530.
* 1D-chiro-Inositol <=> 1-Keto-D-chiro-inositol. 1D-chiro-Inositol + NAD+ <=> 1-Keto-D-chiro-inositol + NADH + H+ (R09951, EC 1.1.1.369). Catalysed by myo-inositol 2-dehydrogenase / D-chiro-inositol 1-dehydrogenase: B1H19_15480, B1H19_15505.
* Linamarin <=> Acetone cyanohydrin. Linamarin + H2O <=> Acetone cyanohydrin + beta-D-Glucose (R10040, EC 3.2.1.21). Catalysed by beta-glucosidase: B1H19_14130; beta-glucosidase: B1H19_14640.
* Propan-2-ol <=> Acetone. Propan-2-ol + NAD+ <=> Acetone + NADH + H+ (R10703, EC 1.1.1.-). Catalysed by alcohol dehydrogenase: B1H19_03800.
* (S)-2-Aminobutanoate <=> 2-Oxobutanoate. (S)-2-Aminobutanoate + 2-Oxoglutarate <=> 2-Oxobutanoate + L-Glutamate (R10991, EC 2.6.1.42). Catalysed by branched-chain amino acid aminotransferase: B1H19_09695, B1H19_28270.
* (S)-2-Aminobutanoate <=> gamma-L-Glutamyl-L-2-aminobutyrate. ATP + L-Glutamate + (S)-2-Aminobutanoate <=> ADP + Orthophosphate + gamma-L-Glutamyl-L-2-aminobutyrate (R10993, EC 6.3.2.2). Catalysed by glutamate---cysteine ligase: B1H19_34885.
* (R)-Lipoate <=> Enzyme N6-(lipoyl)lysine. ATP + (R)-Lipoate + [Lipoyl-carrier protein]-L-lysine <=> Protein N6-(lipoyl)lysine + AMP + Diphosphate (R11143, EC 6.3.1.20). Catalysed by lipoate---protein ligase: B1H19_32320.
* Triacylated phosphatidyl-myo-inositol tetramannoside <=> Triacylated phosphatidyl-myo-inositol pentamannoside. beta-D-Mannosylphosphodecaprenol + Triacylated phosphatidyl-myo-inositol tetramannoside <=> Decaprenol phosphate + Triacylated phosphatidyl-myo-inositol pentamannoside (R11997, EC 2.4.1.-). Catalysed by alpha-1,2-mannosyltransferase: B1H19_02500.
* (R)-Lipoate <=> Lipoylprotein. ATP + (R)-Lipoate + Glycine cleavage system H <=> Lipoylprotein + AMP + Diphosphate (R12433, EC 6.3.1.20). Catalysed by lipoate---protein ligase: B1H19_32320.
* Dihydrolipoate <=> Dihydrolipoyl-AMP. ATP + Dihydrolipoate <=> Dihydrolipoyl-AMP + Diphosphate (R12434). Catalysed by lipoate---protein ligase: B1H19_32320.
* Bilirubin <=> Biliverdin. Bilirubin + Oxidised coenzyme F420-(gamma-Glu)n <=> Biliverdin + Reduced coenzyme F420-(gamma-Glu)n (R12481, EC 1.3.98.-). Catalysed by F420H(2)-dependent biliverdin reductase: B1H19_20270.
* Daidzin <=> Daidzein. Daidzin + H2O <=> Daidzein + beta-D-Glucose (R13051, EC 3.2.1.21). Catalysed by beta-glucosidase: B1H19_14130; beta-glucosidase: B1H19_14640.
* Acyl-[acyl-carrier protein] + Malonyl-[acyl-carrier protein] <=> 3-Oxoacyl-[acyl-carrier protein] + CO2 + Acyl-carrier protein (R02768, EC 2.3.1.179). Catalysed by 3-oxoacyl-[acyl-carrier-protein] synthase II: B1H19_04785, B1H19_14105.
* 1,3,4,6-Tetrachloro-1,4-cyclohexadiene + H2O <=> 2,4,5-Trichloro-2,5-cyclohexadiene-1-ol + Hydrochloric acid (R05369, EC 3.8.1.5). Catalysed by haloalkane dehalogenase: B1H19_01265.
* 2,4,5-Trichloro-2,5-cyclohexadiene-1-ol + H2O <=> 2,5-Dichloro-2,5-cyclohexadiene-1,4-diol + Hydrochloric acid (R05370, EC 3.8.1.5). Catalysed by haloalkane dehalogenase: B1H19_01265.

Other genes on the map:
* B1H19_17270: acyl-CoA desaturase [K00507; EC 1.14.19.1]
* B1H19_20595: acyl-CoA desaturase [K00507; EC 1.14.19.1]
* B1H19_27505: ATP synthase F0 subunit A [K02108]
* B1H19_27515: F0F1 ATP synthase subunit B [K02109]
* B1H19_27510: ATP synthase F0 subunit C [K02110]
* B1H19_27525: F0F1 ATP synthase subunit alpha [K02111; EC 7.1.2.2, 7.2.2.1]
* B1H19_27535: F0F1 ATP synthase subunit beta [K02112; EC 7.1.2.2, 7.2.2.1]
* B1H19_27520: F0F1 ATP synthase subunit delta [K02113]
* B1H19_27540: ATP synthase F1 subunit epsilon [K02114]
* B1H19_27530: F0F1 ATP synthase subunit gamma [K02115]
* B1H19_03675: ATPase [K02117; EC 7.1.2.2, 7.2.2.1]
* B1H19_03680: V-type ATP synthase subunit B [K02118]
* B1H19_03655: ATPase [K02123]
* B1H19_03660: ATPase [K02124]
* B1H19_12670: cytochrome c oxidase subunit I [K02274; EC 7.1.1.9]
* B1H19_13505: cytochrome c oxidase subunit I [K02274; EC 7.1.1.9]
* B1H19_35760: cytochrome c oxidase subunit I [K02274; EC 7.1.1.9]
* B1H19_12675: cytochrome c oxidase subunit II [K02275; EC 7.1.1.9]
* B1H19_12650: cytochrome B [K02276; EC 7.1.1.9]
* B1H19_27045: glucosamine-6-phosphate deaminase [K02564; EC 3.5.99.6]
* B1H19_12365: cell division protein [K03587; EC 3.4.16.4]
* B1H19_17095: NADH dehydrogenase FAD-containing subunit [K03885; EC 1.6.5.9]
* B1H19_19785: FAD-dependent oxidoreductase [K03885; EC 1.6.5.9]
* B1H19_12645: cystathionine beta-lyase [K03889; EC 7.1.1.8]
* B1H19_12640: ubiquinol-cytochrome C reductase [K03890; EC 7.1.1.8]
* B1H19_12635: ubiquinol-cytochrome c reductase cytochrome b subunit [K03891; EC 7.1.1.8]
* B1H19_35750: ubiquinol-cytochrome c reductase cytochrome b subunit [K03891; EC 7.1.1.8]
* B1H19_15010: penicillin-binding protein [K05364]
* B1H19_21255: penicillin-binding protein [K05364]
* B1H19_25815: penicillin-binding protein [K05364]
* B1H19_27400: penicillin-binding protein [K05364]
* B1H19_26205: penicillin-binding protein [K05366; EC 2.4.99.28, 3.4.16.4]
* B1H19_14975: penicillin-binding protein 2 [K05515; EC 3.4.16.4]
* B1H19_17875: D-alanyl-D-alanine carboxypeptidase [K07258; EC 3.4.16.4]
* B1H19_20560: D-alanyl-D-alanine carboxypeptidase [K07258; EC 3.4.16.4]
* B1H19_23505: D-alanyl-D-alanine carboxypeptidase [K07258; EC 3.4.16.4]
* B1H19_25370: D-alanyl-D-alanine carboxypeptidase [K07258; EC 3.4.16.4]
* B1H19_34615: D-alanyl-D-alanine carboxypeptidase [K07258; EC 3.4.16.4]
* B1H19_02065: D-alanyl-D-alanine carboxypeptidase/D-alanyl-D-alanine-endopeptidase [K07259; EC 3.4.16.4, 3.4.21.-]
* B1H19_23415: D-alanyl-D-alanine carboxypeptidase/D-alanyl-D-alanine-endopeptidase [K07259; EC 3.4.16.4, 3.4.21.-]
* B1H19_17870: hypothetical protein [K14340; EC 2.4.1.-]
* B1H19_22665: DoxX family protein [K16937; EC 1.8.5.2]
* B1H19_25035: hypothetical protein [K16937; EC 1.8.5.2]
* B1H19_02895: phosphoesterase [K21302; EC 3.1.3.64]
* B1H19_05940: acid phosphatase [K21302; EC 3.1.3.64]
* B1H19_34980: acid phosphatase [K21302; EC 3.1.3.64]
* B1H19_12665: cytochrome C oxidase subunit IV [K27109; EC 7.1.1.9]

The pathway described above: Metabolic pathways - Streptomyces gilvosporeus
KEGG pathway sgv01100

Modules complete in this genome:
* Valine/isoleucine biosynthesis, pyruvate => valine / 2-oxobutanoate => isoleucine (M00019)
* Serine biosynthesis, glycerate-3P => serine (M00020)
* Shikimate pathway, phosphoenolpyruvate + erythrose-4P => chorismate (M00022)
* Tryptophan biosynthesis, chorismate => tryptophan (M00023)
* GABA (gamma-Aminobutyrate) shunt (M00027)
* C10-C20 isoprenoid biosynthesis, bacteria (M00364)
* C10-C20 isoprenoid biosynthesis, archaea (M00365)
* Histidine biosynthesis, PRPP => histidine (M00026)
* Ornithine biosynthesis, glutamate => ornithine (M00028)
* De novo purine biosynthesis, PRPP + glutamine => IMP (M00048)
* Adenine ribonucleotide biosynthesis, IMP => ADP,ATP (M00049)
* Guanine ribonucleotide biosynthesis, IMP => GDP,GTP (M00050)
* Pyrimidine ribonucleotide biosynthesis, UMP => UDP/UTP,CDP/CTP (M00052)
* Ectoine biosynthesis, aspartate => ectoine (M00033)
* Deoxyribonucleotide biosynthesis, ADP/GDP/CDP/UDP => dATP/dGTP/dCTP/dUTP (M00053)
* beta-Oxidation, acyl-CoA synthesis (M00086)
* Cysteine biosynthesis, homocysteine + serine => cysteine (M00338)
* NADH:quinone oxidoreductase, prokaryotes (M00144)
* Succinate dehydrogenase, prokaryotes (M00149)
* Citrate cycle, first carbon oxidation, oxaloacetate => 2-oxoglutarate (M00010)
* Citrate cycle, second carbon oxidation, 2-oxoglutarate => oxaloacetate (M00011)
* Glycolysis, core module involving three-carbon compounds (M00002)
* Gluconeogenesis, oxaloacetate => fructose-6P (M00003)
* Pentose phosphate pathway (Pentose phosphate cycle) (M00004)
* PRPP biosynthesis, ribose-5P => PRPP (M00005)
* Pentose phosphate pathway, oxidative phase, glucose-6P => ribulose-5P (M00006)
* Glycolysis (Embden-Meyerhof pathway), glucose => pyruvate (M00001)
* NAD biosynthesis, aspartate => quinolinate => NAD (M00115)
* Pantothenate biosynthesis, valine/L-aspartate => pantothenate (M00119)
* Pentose phosphate pathway, non-oxidative phase, fructose-6P => ribose-5P (M00007)
* Citrate cycle (TCA cycle, Krebs cycle) (M00009)
* Proline biosynthesis, glutamate => proline (M00015)
* Lysine biosynthesis, succinyl-DAP pathway, aspartate => lysine (M00016)
* Threonine biosynthesis, aspartate => homoserine => threonine (M00018)
* Coenzyme A biosynthesis, pantothenate => CoA (M00120)
* Heme biosynthesis, plants and bacteria, glutamate => heme (M00121)
* Cobalamin biosynthesis, cobyrinate a,c-diamide => cobalamin (M00122)
* Biotin biosynthesis, pimeloyl-ACP/CoA => biotin (M00123)
* C5 isoprenoid biosynthesis, non-mevalonate pathway (M00096)
* Propanoyl-CoA metabolism, propanoyl-CoA => succinyl-CoA (M00741)
* Assimilatory sulfate reduction, sulfate => H2S (M00176)
* Purine degradation, xanthine => urea (M00546)
* Cytochrome bc1 complex respiratory unit (M00151)
* Cytochrome c oxidase, prokaryotes (M00155)
* Betaine biosynthesis, choline => betaine (M00555)
* Glycine cleavage system (M00621)
* Galactose degradation, Leloir pathway, galactose => alpha-D-glucose-1P (M00632)
* UDP-Gal biosynthesis, Gal => UDP-Gal (M00554)
* Isoleucine biosynthesis, threonine => 2-oxobutanoate => isoleucine (M00570)
* F-type ATPase, prokaryotes and chloroplasts (M00157)
* Phosphate acetyltransferase-acetate kinase pathway, acetyl-CoA => acetate (M00579)
* Leucine biosynthesis, 2-oxoisovalerate => 2-oxoisocaproate (M00432)
* CAM (Crassulacean acid metabolism), dark (M00168)
* Pyruvate oxidation, pyruvate => acetyl-CoA (M00307)
* beta-Oxidation (M00087)
* Phosphatidylcholine (PC) biosynthesis, PE => PC (M00091)
* Phosphatidylethanolamine (PE) biosynthesis, PA => PS => PE (M00093)
* Arginine biosynthesis, ornithine => arginine (M00844)
* Siroheme biosynthesis, glutamyl-tRNA => siroheme (M00846)
* dTDP-L-Rha biosynthesis, Glc-1P => dTDP-L-Rha (M00793)
* Lipoic acid biosynthesis, plants and bacteria, octanoyl-ACP => dihydrolipoyl-E2/H (M00881)
* Pyrimidine deoxyribonucleotide biosynthesis, UDP => dTTP (M00938)
* Proline degradation, proline => glutamate (M00970)
* Proline metabolism (M00972)
* Heme biosynthesis, bacteria, glutamyl-tRNA => coproporphyrin III => heme (M00926)
* UDP-GlcNAc biosynthesis, prokaryotes, Fru-6P => UDP-GlcNAc (M00909)
* Adenine ribonucleotide degradation, AMP => Urate (M00958)
* Pyridoxal phosphate biosynthesis, R5P + glyceraldehyde-3P + glutamine => pyridoxal-P (M00916)
* Menaquinone biosynthesis, futalosine pathway (M00930)
* UDP-MurNAc biosynthesis, Fru-6P => UDP-MurNAc (M00995)
* Ornithine-ammonia cycle (M00978)
* GDP-D-Rha4N biosynthesis, Fru-6P => GDP-D-Rha4N (M01006)
* GDP-Man biosynthesis, Fru-6P => GDP-Man (M01000)

Related pathways:
* Glycolysis / Gluconeogenesis; Citrate cycle (TCA cycle); Pentose phosphate pathway; Pentose and glucuronate interconversions; Fructose and mannose metabolism; Galactose metabolism; Ascorbate and aldarate metabolism; Fatty acid biosynthesis; Fatty acid degradation; Ubiquinone and other terpenoid-quinone biosynthesis; Oxidative phosphorylation; Arginine biosynthesis; Purine metabolism; Pyrimidine metabolism; Alanine, aspartate and glutamate metabolism; Glycine, serine and threonine metabolism; Monobactam biosynthesis; Cysteine and methionine metabolism; Valine, leucine and isoleucine degradation; Valine, leucine and isoleucine biosynthesis; Lysine biosynthesis; Lysine degradation; Penicillin and cephalosporin biosynthesis; Arginine and proline metabolism; Carbapenem biosynthesis; Histidine metabolism; Tyrosine metabolism; Phenylalanine metabolism; Chlorocyclohexane and chlorobenzene degradation; Benzoate degradation; Fluorobenzoate degradation; Tryptophan metabolism; Phenylalanine, tyrosine and tryptophan biosynthesis; Novobiocin biosynthesis; Phenazine biosynthesis; beta-Alanine metabolism; Taurine and hypotaurine metabolism; Phosphonate and phosphinate metabolism; Selenocompound metabolism; Cyanoamino acid metabolism; D-Amino acid metabolism; Glutathione metabolism; Starch and sucrose metabolism; Other glycan degradation; Other types of O-glycan biosynthesis; Mannose type O-glycan biosynthesis; Amino sugar and nucleotide sugar metabolism; Streptomycin biosynthesis; Polyketide sugar unit biosynthesis; Acarbose and validamycin biosynthesis; O-Antigen nucleotide sugar biosynthesis; O-Antigen repeat unit biosynthesis; Exopolysaccharide biosynthesis; Peptidoglycan biosynthesis; Teichoic acid biosynthesis; Glycerolipid metabolism; Inositol phosphate metabolism; Glycerophospholipid metabolism; alpha-Linolenic acid metabolism; Sphingolipid metabolism; Pyruvate metabolism; Toluene degradation; Chloroalkane and chloroalkene degradation; Naphthalene degradation; Aminobenzoate degradation; Glyoxylate and dicarboxylate metabolism; Nitrotoluene degradation; Propanoate metabolism; Styrene degradation; Butanoate metabolism; C5-Branched dibasic acid metabolism; One carbon pool by folate; Methane metabolism; Carbon fixation by Calvin cycle; Other carbon fixation pathways; Thiamine metabolism; Riboflavin metabolism; Vitamin B6 metabolism; Nicotinate and nicotinamide metabolism; Pantothenate and CoA biosynthesis; Biotin metabolism; Lipoic acid metabolism; Folate biosynthesis; Porphyrin metabolism; Terpenoid backbone biosynthesis; Carotenoid biosynthesis; Pinene, camphor and geraniol degradation; Sesquiterpenoid and triterpenoid biosynthesis; Nitrogen metabolism; Sulfur metabolism; Caprolactam degradation; Degradation of flavonoids; Steroid degradation; Biosynthesis of various other secondary metabolites; Biosynthesis of various antibiotics; Biosynthesis of various plant secondary metabolites; Biosynthesis of unsaturated fatty acids; Biosynthesis of ansamycins; Biosynthesis of siderophore group nonribosomal peptides; Biosynthesis of vancomycin group antibiotics; Biosynthesis of type II polyketide products; Biosynthesis of enediyne antibiotics
